One subsystem of Lactobacillus helveticus strain KLDS1.8701 (Tjmoutinho/Lactobacillus), a genome-scale metabolic model of Lactobacillus helveticus: 3 reactions and 3 genes.
The model file names no subsystems; reactions are grouped by the subsystem or pathway that their identifiers have in BiGG, VMH, KEGG or MetaCyc, so a group may be only a fragment of its pathway.

1. 2-phenylacetamide amidohydrolase, EC 3.5.1.4
   H2O + H+ + 2-Phenylacetamide ⇌ NH3 + PACT  (cytosol)
   Genes: 1587_._22_._peg_._2033

2. acetaldehyde:NAD+ oxidoreductase (CoA-acetylating), EC 1.2.1.10
   NAD + CoA + Acetaldehyde ⇌ NADH + Acetyl-CoA + H+  (cytosol)
   Genes: 1587_._22_._peg_._2116

3. L-phenylalanine carboxy-lyase (phenylethylamine-forming), EC 4.1.1.28, 4.1.1.53
   L-Phenylalanine + H+ → CO2 + Phenethylamine  (cytosol)
   Genes: 1587_._22_._peg_._1337

Genes: 1587_._22_._peg_._2033, 1587_._22_._peg_._2116, 1587_._22_._peg_._1337

Subsystem: Phenylalanine metabolism